# Two-component system - Geobacillus sp. C56-T3
KEGG pathway gct02020
Organism: Geobacillus sp. C56-T3 (Prokaryotes > Bacteria > Bacilli > Geobacillus)
Derived from the reference map by orthology, which does not show that the pathway is active here.
Class: Environmental Information Processing > Signal transduction

## Interactions and regulation (reference wiring, genes placed by orthology)
- Orthophosphate is linked to GC56T3_0762 [phoR]/GC56T3_2649 [phoR] (relation type not given).
- GC56T3_0762 [phoR]/GC56T3_2649 [phoR] activates GC56T3_0761 [phoB1] by phosphorylation.
- GC56T3_0761 [phoB1] induces expression of GC56T3_0792 [ALP].
- GC56T3_0350 [comX] activates GC56T3_0351 [comP].
- GC56T3_0351 [comP] activates GC56T3_0352 [comA] by phosphorylation.
- GC56T3_3162 [degS] activates GC56T3_3161 [degU] by phosphorylation.
- Bacitracin/Ramoplanin A2/Vancomycin is linked to GC56T3_3035 [liaS] (relation type not given).
- GC56T3_3035 [liaS] activates GC56T3_3034 [liaR] by phosphorylation.
- GC56T3_3034 [liaR] induces expression of GC56T3_3038 [liaI], GC56T3_3037 [liaH], GC56T3_3035 [liaS] and GC56T3_3034 [liaR].
- Oxygen is linked to GC56T3_1224 [resE] (relation type not given).
- GC56T3_1224 [resE] activates GC56T3_1223 [resD] by phosphorylation.
- GC56T3_1223 [resD] induces expression of GC56T3_2493 [COX15].
- GC56T3_3455 [vicK] activates GC56T3_3456 [vicR] by phosphorylation.
- GC56T3_1431 [nreC] induces expression of GC56T3_1431 [nreC], GC56T3_1714 [narG], GC56T3_1713 [narH], GC56T3_1712 [narJ] and GC56T3_1711 [narI].
- Bacitracin is linked to GC56T3_1162 [bceS] (relation type not given).
- GC56T3_1162 [bceS] activates GC56T3_1163 [bceR] by phosphorylation.
- GC56T3_1163 [bceR] induces expression of GC56T3_1161 [bceA].
- GC56T3_3080 [rpoN] induces expression of GC56T3_0865 [pilA].
- GC56T3_2848 [ciaH] inhibits GC56T3_2849 [ciaR].
- GC56T3_2849 [ciaR] induces expression of GC56T3_2849 [ciaR] and GC56T3_2848 [ciaH].
- The complex of GC56T3_2311 [cheA] + GC56T3_0422 [mcp] group (GC56T3_0422 [mcp], GC56T3_1030 [mcp], GC56T3_2240 [mcp], GC56T3_2551 [mcp], GC56T3_2671 [mcp], GC56T3_3356 [mcp]) + GC56T3_1157 [cheW]/GC56T3_2310 [cheW] activates GC56T3_2212 [cheY]/GC56T3_2321 [cheY] and GC56T3_2312 [cheB] by phosphorylation.
- GC56T3_2312 [cheB] inhibits GC56T3_0422 [mcp] group by demethylation.
- GC56T3_1294 [cheR] activates GC56T3_0422 [mcp] group by methylation.
- GC56T3_1346 [arlS]/GC56T3_2960 [arlS] activates GC56T3_1345 [arlR] by phosphorylation.
- GC56T3_0344 [nisK] activates GC56T3_0343 [nisR] by phosphorylation.
- GC56T3_0343 [nisR] induces expression of GC56T3_0344 [nisK], GC56T3_0343 [nisR], GC56T3_0345 [nisI], GC56T3_0348 [nisF], GC56T3_0347 [nisE] and GC56T3_0346 [nisG].
- GC56T3_1705 [kinB]/GC56T3_1895 [kinB] activates GC56T3_3372 [spo0F] by phosphorylation.
- GC56T3_3372 [spo0F] activates GC56T3_0885 [spo0B] by phosphorylation.
- GC56T3_0885 [spo0B] activates GC56T3_1103 [spo0A] by phosphorylation.
- GC56T3_2611 [kinE] activates GC56T3_3372 [spo0F] and GC56T3_1103 [spo0A] by phosphorylation.
- Succinate/Fumarate is linked to GC56T3_2975 [dctS] (relation type not given).
- GC56T3_2975 [dctS] activates GC56T3_2976 [dctR] by phosphorylation.
- GC56T3_2976 [dctR] induces expression of GC56T3_2973 [dctA].
- GC56T3_1465 [dctP] group (GC56T3_1465 [dctP], GC56T3_1540 [dctP], GC56T3_1543 [dctP], GC56T3_2974 [dctP]) activates GC56T3_2975 [dctS].
- L-Glutamine is linked to GC56T3_1534 [glnK] (relation type not given).
- GC56T3_1534 [glnK] activates GC56T3_1533 [glnL] by phosphorylation.
- GC56T3_1533 [glnL] induces expression of GC56T3_1390 [glsA].
- GC56T3_1615 [yesM]/GC56T3_1634 [yesM]/GC56T3_1659 [yesM] activates GC56T3_1616 [yesN] group (GC56T3_1616 [yesN], GC56T3_1635 [yesN], GC56T3_1658 [yesN], GC56T3_2178 [yesN], GC56T3_3220 [yesN]) by phosphorylation.
- GC56T3_3151 [flgM] inhibits GC56T3_2307 [fliA].

## Genes
- GC56T3_0762: multi-sensor signal transduction histidine kinase [K07636; EC 2.7.13.3]
- GC56T3_2649: integral membrane sensor signal transduction histidine kinase [K07636; EC 2.7.13.3]
- GC56T3_0761: two component transcriptional regulator, winged helix family [K07658]
- GC56T3_0792: Alkaline phosphatase [K01077; EC 3.1.3.1]
- GC56T3_1026: phosphate binding protein [K02040]
- GC56T3_0387: peptidase S1 and S6 chymotrypsin/Hap [K04771; EC 3.4.21.107]
- GC56T3_3144: flagellin domain protein [K02406]
- GC56T3_3154: flagellin domain protein [K02406]
- GC56T3_2307: RNA polymerase, sigma 28 subunit, FliA/WhiG subfamily [K02405]
- GC56T3_0960: MotA/TolQ/ExbB proton channel [K02556]
- GC56T3_1573: protein of unknown function DUF112 transmembrane [K07793]
- GC56T3_1572: putative tricarboxylate transport protein TctB [K07794]
- GC56T3_1571: hypothetical protein [K07795]
- GC56T3_1224: multi-sensor signal transduction histidine kinase [K07651; EC 2.7.13.3]
- GC56T3_1223: two component transcriptional regulator, winged helix family [K07775]
- GC56T3_2493: cytochrome oxidase assembly [K02259; EC 1.17.99.9]
- GC56T3_3455: multi-sensor signal transduction histidine kinase [K07652; EC 2.7.13.3]
- GC56T3_3456: two component transcriptional regulator, winged helix family [K07668]
- GC56T3_0001: chromosomal replication initiator protein DnaA [K02313]
- GC56T3_1162: integral membrane sensor signal transduction histidine kinase [K11629; EC 2.7.13.3]
- GC56T3_1163: two component transcriptional regulator, winged helix family [K11630]
- GC56T3_1161: ABC transporter related protein [K11631]
- GC56T3_2848: integral membrane sensor signal transduction histidine kinase [K14982; EC 2.7.13.3]
- GC56T3_2849: two component transcriptional regulator, winged helix family [K14983]
- GC56T3_1929: peptidase M15B and M15C DD-carboxypeptidase VanY/endolysin [K07260; EC 3.4.17.14]
- GC56T3_1346: integral membrane sensor signal transduction histidine kinase [K18940; EC 2.7.13.3]
- GC56T3_2960: integral membrane sensor signal transduction histidine kinase [K18940; EC 2.7.13.3]
- GC56T3_1345: two component transcriptional regulator, winged helix family [K18941]
- GC56T3_0344: integral membrane sensor signal transduction histidine kinase [K20487; EC 2.7.13.3]
- GC56T3_0343: two component transcriptional regulator, winged helix family [K20488]
- GC56T3_0345: SpaI [K20489]
- GC56T3_0348: ABC transporter related protein [K20490]
- GC56T3_0347: putative SpaE [K20491]
- GC56T3_0346: lantibiotic ABC transporter (permease) [K20492]
- GC56T3_1705: integral membrane sensor signal transduction histidine kinase [K07697; EC 2.7.13.3]
- GC56T3_1895: integral membrane sensor signal transduction histidine kinase [K07697; EC 2.7.13.3]
- GC56T3_2611: PAS/PAC sensor signal transduction histidine kinase [K13533; EC 2.7.13.3]
- GC56T3_3372: response regulator receiver protein [K02490]
- GC56T3_0885: stage 0 sporulation protein B (sporulation initiation phosphoprotein) [K06375; EC 2.7.-.-]
- GC56T3_1103: sporulation transcriptional activator Spo0A [K07699]
- GC56T3_2975: signal transduction histidine kinase regulating citrate/malate metabolism [K11691; EC 2.7.13.3]
- GC56T3_2976: response regulator receiver and unknown domain protein [K11692]
- GC56T3_1976: malic protein NAD-binding protein [K00027; EC 1.1.1.38]
- GC56T3_2108: malic protein NAD-binding protein [K00027; EC 1.1.1.38]
- GC56T3_1231: signal transduction histidine kinase, LytS [K08082; EC 2.7.13.3]
- GC56T3_3009: major facilitator superfamily MFS_1 [K08177]
- GC56T3_1714: nitrate reductase, alpha subunit [K00370; EC 1.7.5.1, 1.7.99.-]
- GC56T3_1713: nitrate reductase, beta subunit [K00371; EC 1.7.5.1, 1.7.99.-]
- GC56T3_1711: respiratory nitrate reductase, gamma subunit [K00374; EC 1.7.5.1, 1.7.99.-]
- GC56T3_1712: nitrate reductase molybdenum cofactor assembly chaperone [K00373]
- GC56T3_3145: carbon storage regulator, CsrA [K03563]
- GC56T3_0350: competence pheromone ComX [K02253]
- GC56T3_0351: integral membrane sensor signal transduction histidine kinase [K07680; EC 2.7.13.3]
- GC56T3_0352: two component transcriptional regulator, LuxR family [K07691]
- GC56T3_3162: DegS sensor signal transduction histidine kinase [K07777; EC 2.7.13.3]
- GC56T3_3161: two component transcriptional regulator, LuxR family [K07692]
- GC56T3_3035: integral membrane sensor signal transduction histidine kinase [K11617; EC 2.7.13.3]
- GC56T3_3034: two component transcriptional regulator, LuxR family [K11618]
- GC56T3_3038: hypothetical protein [K11619]
- GC56T3_3037: phage shock protein A, PspA [K11620]
- GC56T3_3036: Cell wall-active antibiotics response protein [K11622]
- GC56T3_1431: two component transcriptional regulator, LuxR family [K07696]
- GC56T3_1872: glutamine synthetase, type I [K01915; EC 6.3.1.2]
- GC56T3_2224: glutamine synthetase, type I [K01915; EC 6.3.1.2]
- GC56T3_1853: acetyl-CoA acetyltransferase [K00626; EC 2.3.1.9]
- GC56T3_3381: acetyl-CoA acetyltransferase [K00626; EC 2.3.1.9]
- GC56T3_2973: sodium:dicarboxylate symporter [K11103]
- GC56T3_3080: RNA polymerase, sigma 54 subunit, RpoN [K03092]
- GC56T3_0865: type II secretory pathway pseudopilin PulG [K02650]
- GC56T3_1294: MCP methyltransferase, CheR-type [K00575; EC 2.1.1.80]
- GC56T3_0422: methyl-accepting chemotaxis sensory transducer [K03406]
- GC56T3_1030: methyl-accepting chemotaxis sensory transducer [K03406]
- GC56T3_2240: methyl-accepting chemotaxis sensory transducer [K03406]
- GC56T3_2551: methyl-accepting chemotaxis sensory transducer with Cache sensor [K03406]
- GC56T3_2671: methyl-accepting chemotaxis sensory transducer [K03406]
- GC56T3_3356: methyl-accepting chemotaxis sensory transducer [K03406]
- GC56T3_1157: CheW protein [K03408]
- GC56T3_2310: CheW protein [K03408]
- GC56T3_2311: CheA signal transduction histidine kinase [K03407; EC 2.7.13.3]
- GC56T3_2212: response regulator receiver protein [K03413]
- GC56T3_2321: response regulator receiver protein [K03413]
- GC56T3_2312: response regulator receiver modulated CheB methylesterase [K03412; EC 3.1.1.61, 3.5.1.44]
- GC56T3_1465: TRAP dicarboxylate transporter, DctP subunit [K11688]
- GC56T3_1540: TRAP dicarboxylate transporter, DctP subunit [K11688]
- GC56T3_1543: TRAP dicarboxylate transporter, DctP subunit [K11688]
- GC56T3_2974: TRAP dicarboxylate transporter, DctP subunit [K11688]
- GC56T3_1466: Tripartite ATP-independent periplasmic transporter DctQ component [K11689]
- GC56T3_1541: Tripartite ATP-independent periplasmic transporter DctQ component [K11689]
- GC56T3_1467: TRAP dicarboxylate transporter, DctM subunit [K11690]
- GC56T3_1542: TRAP dicarboxylate transporter, DctM subunit [K11690]
- GC56T3_1534: integral membrane sensor signal transduction histidine kinase [K07717; EC 2.7.13.3]
- GC56T3_1533: response regulator receiver protein [K07719]
- GC56T3_1390: Glutaminase [K01425; EC 3.5.1.2]
- GC56T3_1615: multi-sensor signal transduction histidine kinase [K07718; EC 2.7.13.3]
- GC56T3_1634: integral membrane sensor signal transduction histidine kinase [K07718; EC 2.7.13.3]
- GC56T3_1659: integral membrane sensor signal transduction histidine kinase [K07718; EC 2.7.13.3]
- GC56T3_1616: two component transcriptional regulator, AraC family [K07720]
- GC56T3_1635: two component transcriptional regulator, AraC family [K07720]
- GC56T3_1658: two component transcriptional regulator, AraC family [K07720]
- GC56T3_2178: two component transcriptional regulator, AraC family [K07720]
- GC56T3_3220: two component transcriptional regulator, AraC family [K07720]
- GC56T3_0623: cytochrome bd ubiquinol oxidase subunit I [K00425; EC 7.1.1.7]
- GC56T3_1432: cytochrome bd ubiquinol oxidase subunit I [K00425; EC 7.1.1.7]
- GC56T3_0622: cytochrome bd-type quinol oxidase, subunit 2 [K00426; EC 7.1.1.7]
- GC56T3_1433: cytochrome bd-type ubiquinol oxidase subunit II [K00426; EC 7.1.1.7]
- GC56T3_3050: protein tyrosine phosphatase [K25307; EC 3.1.3.48]
- GC56T3_3151: anti-sigma-28 factor, FlgM [K02398]
